AGORA2 Myroides odoratimimus CIP 101113: Exchange/demand reaction
Organism: Myroides odoratimimus CIP 101113
119 reactions and 100 genes.
Reactions are grouped by the subsystem they have in other AGORA2 strains.

1. Demand for ATP, Cytosolic (DM_atp_c_)
   ATP + H2O -> ADP + H+ + phosphate  (cytoplasm)

2. DNA replication (dreplication)
   -> DNA replication  (cytoplasm)
   Genes: HMPREF9715_RS09735 and HMPREF9715_RS15165 and unknown genes and HMPREF9715_RS08650 and HMPREF9715_RS00695 and HMPREF9715_RS15125 and (HMPREF9715_RS06690 or HMPREF9715_RS06695) and unknown gene and HMPREF9715_RS07050 and unknown gene and HMPREF9715_RS17220 and (HMPREF9715_RS03065 or HMPREF9715_RS01130) and HMPREF9715_RS06365 and HMPREF9715_RS07930 and unknown gene and HMPREF9715_RS08585 and unknown genes and HMPREF9715_RS02135 and HMPREF9715_RS13665 and HMPREF9715_RS09740 and (HMPREF9715_RS16380 or HMPREF9715_RS04670 or HMPREF9715_RS02830)

3. Protein biosynthesis (pbiosynthesis)
   -> Protein biosynthesis  (cytoplasm)
   Genes: HMPREF9715_RS17970 and HMPREF9715_RS17995 and HMPREF9715_RS15255 and HMPREF9715_RS14375 and HMPREF9715_RS18050 and HMPREF9715_RS01725 and HMPREF9715_RS15145 and HMPREF9715_RS17170 and HMPREF9715_RS01460 and unknown gene and HMPREF9715_RS00490 and HMPREF9715_RS15445 and HMPREF9715_RS18080 and HMPREF9715_RS17985 and HMPREF9715_RS01350 and HMPREF9715_RS00030 and HMPREF9715_RS18010 and HMPREF9715_RS18040 and HMPREF9715_RS06995 and HMPREF9715_RS18070 and HMPREF9715_RS18075 and HMPREF9715_RS05540 and HMPREF9715_RS05390 and HMPREF9715_RS18000 and HMPREF9715_RS18020 and HMPREF9715_RS15140 and HMPREF9715_RS03035 and HMPREF9715_RS05025 and HMPREF9715_RS15820 and HMPREF9715_RS18025 and HMPREF9715_RS18055 and HMPREF9715_RS03200 and HMPREF9715_RS00860 and HMPREF9715_RS03125 and HMPREF9715_RS00180 and HMPREF9715_RS17555 and HMPREF9715_RS18030 and HMPREF9715_RS15150 and HMPREF9715_RS18105 and HMPREF9715_RS18035 and HMPREF9715_RS17560 and HMPREF9715_RS17565 and HMPREF9715_RS17990 and HMPREF9715_RS18045 and HMPREF9715_RS04355 and unknown gene and HMPREF9715_RS17965 and HMPREF9715_RS14130 and HMPREF9715_RS07010 and HMPREF9715_RS08350 and HMPREF9715_RS15450 and HMPREF9715_RS07005 and HMPREF9715_RS07085 and unknown gene and HMPREF9715_RS16990 and HMPREF9715_RS17320 and HMPREF9715_RS15685 and HMPREF9715_RS16810 and HMPREF9715_RS18065 and HMPREF9715_RS17140 and HMPREF9715_RS02125 and unknown gene and HMPREF9715_RS18115 and HMPREF9715_RS17500 and HMPREF9715_RS18475 and HMPREF9715_RS17980 and HMPREF9715_RS03040 and HMPREF9715_RS18100 and unknown gene and HMPREF9715_RS18005 and HMPREF9715_RS16805 and unknown gene and HMPREF9715_RS18015 and HMPREF9715_RS16815 and HMPREF9715_RS05195 and HMPREF9715_RS18060 and HMPREF9715_RS18095

4. RNA transcription (rtranscription)
   -> RNA transcription  (cytoplasm)
   Genes: HMPREF9715_RS17155 and HMPREF9715_RS00725 and unknown genes and HMPREF9715_RS05215 and HMPREF9715_RS16045 and unknown gene and HMPREF9715_RS01775 and unknown gene and HMPREF9715_RS18110 and HMPREF9715_RS09505 and HMPREF9715_RS17575 and HMPREF9715_RS17570

Boundary reactions, cytoplasm, leaves the system: 4-Hydroxy-benzyl alcohol; 5-deoxyribose.

Boundary reactions, cytoplasm, both ways: 4,5-dihydroxy-2,3-pentanedione; Produced biomass.

Boundary reactions, extracellular, both ways: meso-2,6-Diaminoheptanedioate; 2-Hydroxyphenylacetate; 5-Fluorouracil; 7-Aminoclonazepam; Adenosine; Adenosylcobalamin; 2-Oxoglutarate; L-alanine; L-alanyl-L-aspartate; L-alanyl-L-glutamine; L-alanyl-L-glutamate; L-alanylglycine; L-alanyl-L-histidine; L-alanyl-L-leucine; L-alanyl-L-threonine; 7-Amino Nitrozepam; L-asparagine; Brivudine; (E)-5-(2-Bromovinyl)Uracil; benzoate; Benzamide; calcium(2+); Cob(I)alamin; Cob(II)alamin; Cadmium; L-cysteinylglycine; Chloramphenicol; Choline; Chloride; Carbon dioxide; Co2+; chromate; Cu2+; Cytidine; Clonazepam; 2-deoxyadenosine; Deoxycytidine; Gemcitabine; 2,2-Difluorodeoxyuridine; Deoxyguanosine; Deoxyinosine; Deoxyuridine; 5-Fluorocytosine; Fe2+; Fe3+; Ferrichrome; glycolaldehyde; L-glutamate; Glycyl-L-asparagine; Glycyl-L-aspartate; Gly-Cys; Glycyl-L-glutamine; Glycyl-L-glutamate; Glycylleucine; Glycyl-L-methionine; Glycylphenylalanine; Glycylproline; Glycyl-L-tyrosine; Guanosine; proton; Water; Hexadecanoate (n-C16:0); Hg2+; Hypoxanthine; L-isoleucine; Inosine; potassium; D-lactate; L-lactate; L-leucine; L-lysine; L-malate; D-Methionine; L-methionine; L-methionyl-L-alanine; L-methionine-R-sulfoxide; L-Methionine Sulfoxide; magnesium; Mn2+; Menaquinone 7; Nitrous oxide; Sodium; Nitrosochloramphenicol; Ammonium; NMN; Nitric oxide; Nitrazepam, Benzalin, Neozepam; O2; octadecanoate (n-C18:0); Ornithine; Lead; L-phenylalanine; Protoheme; hydrogenphosphate; Diphosphate; L-proline; R406; R788 (Fostamatinib); L-serine; Siroheme; sulfate; Spermidine; Sorivudine; Succinate; Thymidine; tetradecanoate (n-C14:0); L-tyrosine; uracil; Uridine; L-valine; Zinc.

Genes: HMPREF9715_RS09735, HMPREF9715_RS15165, HMPREF9715_RS08650, HMPREF9715_RS00695, HMPREF9715_RS15125, HMPREF9715_RS06690, HMPREF9715_RS06695, HMPREF9715_RS07050, HMPREF9715_RS17220, HMPREF9715_RS03065, HMPREF9715_RS01130, HMPREF9715_RS06365, HMPREF9715_RS07930, HMPREF9715_RS08585, HMPREF9715_RS02135, HMPREF9715_RS13665, HMPREF9715_RS09740, HMPREF9715_RS16380, HMPREF9715_RS04670, HMPREF9715_RS02830, HMPREF9715_RS17970, HMPREF9715_RS17995, HMPREF9715_RS15255, HMPREF9715_RS14375, HMPREF9715_RS18050, HMPREF9715_RS01725, HMPREF9715_RS15145, HMPREF9715_RS17170, HMPREF9715_RS01460, HMPREF9715_RS00490, HMPREF9715_RS15445, HMPREF9715_RS18080, HMPREF9715_RS17985, HMPREF9715_RS01350, HMPREF9715_RS00030, HMPREF9715_RS18010, HMPREF9715_RS18040, HMPREF9715_RS06995, HMPREF9715_RS18070, HMPREF9715_RS18075, HMPREF9715_RS05540, HMPREF9715_RS05390, HMPREF9715_RS18000, HMPREF9715_RS18020, HMPREF9715_RS15140, HMPREF9715_RS03035, HMPREF9715_RS05025, HMPREF9715_RS15820, HMPREF9715_RS18025, HMPREF9715_RS18055, HMPREF9715_RS03200, HMPREF9715_RS00860, HMPREF9715_RS03125, HMPREF9715_RS00180, HMPREF9715_RS17555, HMPREF9715_RS18030, HMPREF9715_RS15150, HMPREF9715_RS18105, HMPREF9715_RS18035, HMPREF9715_RS17560, HMPREF9715_RS17565, HMPREF9715_RS17990, HMPREF9715_RS18045, HMPREF9715_RS04355, HMPREF9715_RS17965, HMPREF9715_RS14130, HMPREF9715_RS07010, HMPREF9715_RS08350, HMPREF9715_RS15450, HMPREF9715_RS07005, HMPREF9715_RS07085, HMPREF9715_RS16990, HMPREF9715_RS17320, HMPREF9715_RS15685, HMPREF9715_RS16810, HMPREF9715_RS18065, HMPREF9715_RS17140, HMPREF9715_RS02125, HMPREF9715_RS18115, HMPREF9715_RS17500, HMPREF9715_RS18475, HMPREF9715_RS17980, HMPREF9715_RS03040, HMPREF9715_RS18100, HMPREF9715_RS18005, HMPREF9715_RS16805, HMPREF9715_RS18015, HMPREF9715_RS16815, HMPREF9715_RS05195, HMPREF9715_RS18060, HMPREF9715_RS18095, HMPREF9715_RS17155, HMPREF9715_RS00725, HMPREF9715_RS05215, HMPREF9715_RS16045, HMPREF9715_RS01775, HMPREF9715_RS18110, HMPREF9715_RS09505, HMPREF9715_RS17575, HMPREF9715_RS17570